glycogen biosynthesis I (from ADP-D-Glucose) in [Clostridium] innocuum
Subsystem of I46 (AGStecher/OMM12-Resource), a genome-scale metabolic model of [Clostridium] innocuum. It holds 10 reactions and 5 genes.

reaction | equation | compartment | EC | gene rule | PMID
ATP:alpha-D-glucose-1-phosphate adenylyltransferase | ATP + Glucose-1-phosphate ⇌ PPi + ADPglucose | cytosol | 2.7.7.27 | QQR27829_1 | -
glycogen synthase (ADPGlc) | ADPglucose + glycogen(n-1) → ADP + Glycogen | cytosol | 2.4.1.21 | QQR27828_1 | -
1,4-alpha-glucan branching enzyme | Amylose ⇌ Glycogen | cytosol | 2.4.1.18 | QQR24912_1 | -
alpha-D-Glucose 1-phosphate 1,6-phosphomutase | Glucose-1-phosphate ⇌ D-glucose-6-phosphate | cytosol | 5.4.2.2, 2.7.5.1 | QQR24911_1 | -
D-Ribose 1,5-phosphomutase | Ribose 1-phosphate ⇌ ribose-5-phosphate | cytosol | 5.4.2.7, 2.7.5.6 | QQR24911_1 or QQR25685_1 | -
alpha-D-Hexose 1-phosphate 1,6-phosphomutase | alpha-D-Hexose 1-phosphate ⇌ alpha-D-Hexose 6-phosphate | cytosol | 5.4.2.2, 2.7.5.1 | QQR24911_1 | -
1,4-alpha-glucan branching enzyme (glycogen -> bglycogen) | branching glycogen → Glycogen | cytosol | 2.4.1.18 | QQR24912_1 | -
alpha-D-glucose 1,6-phosphomutase | Glucose-1-phosphate ⇌ beta-D-Glucose 6-phosphate | cytosol | 5.4.2.2, 2.7.5.1 | QQR24911_1 | -
D-Ribose 1,5-phosphomutase | Ribose 1-phosphate ⇌ alpha-D-Ribose 5-phosphate | cytosol | 5.4.2.7, 2.7.5.6 | QQR24911_1 or QQR25685_1 | -
rxn90051_c0 | H2O + 4 ATP + 4 Glucose-1-phosphate → 4 PPi + 4 ADP + glycogen(n-1) | cytosol | 2.4.1.21 | QQR27828_1 | -

Genes: QQR27829_1, QQR24911_1, QQR25685_1, QQR24912_1, QQR27828_1